A KEGG organism pathway
Organism: Pseudoalteromonas translucida KMM 520 (Prokaryotes > Bacteria > other Gammaproteobacteria > Pseudoalteromonas) (part 1 of 2)
Genes are placed on KEGG's reference pathway by orthology. The organism may not use every step.

Reaction sequence 1
Step 1: L-Glutamate => L-Glutamyl-tRNA(Glu). tRNA(Glu) + L-Glutamate + ATP <=> L-Glutamyl-tRNA(Glu) + Diphosphate + AMP (R05578, EC 6.1.1.17). Catalysed by glutamyl-tRNA synthetase: gltX (PTRA_a0718).
Step 2: L-Glutamyl-tRNA(Glu) => (S)-4-Amino-5-oxopentanoate. L-Glutamyl-tRNA(Glu) + NADPH + H+ <=> (S)-4-Amino-5-oxopentanoate + tRNA(Glu) + NADP+ (R04109, EC 1.2.1.70). Catalysed by glutamyl-tRNA reductase: hemA (PTRA_a1211).
Step 3: (S)-4-Amino-5-oxopentanoate => 5-Aminolevulinate. 5-Aminolevulinate <=> (S)-4-Amino-5-oxopentanoate (R02272, EC 5.4.3.8). Catalysed by glutamate-1-semialdehyde 2,1-aminomutase: hemL (PTRA_a2732).
Step 4: 5-Aminolevulinate => Porphobilinogen. 2 5-Aminolevulinate <=> Porphobilinogen + 2 H2O (R00036, EC 4.2.1.24). Catalysed by porphobilinogen synthase: hemB (PTRA_a3498).
Step 5: Porphobilinogen => Hydroxymethylbilane. 4 Porphobilinogen + H2O <=> Hydroxymethylbilane + 4 Ammonia (R00084, EC 2.5.1.61). Catalysed by hydroxymethylbilane synthase: hemC (PTRA_a0115).
Step 6: Hydroxymethylbilane => Uroporphyrinogen III. Hydroxymethylbilane <=> Uroporphyrinogen III + H2O (R03165, EC 4.2.1.75). Catalysed by uroporphyrinogen III methyltransferase / synthase: hemDX (PTRA_a0116).
Step 7: Uroporphyrinogen III => Coproporphyrinogen III. Uroporphyrinogen III <=> Coproporphyrinogen III + 4 CO2 (R03197, EC 4.1.1.37). Catalysed by uroporphyrinogen decarboxylase: hemE (PTRA_a3456).
Step 8: Coproporphyrinogen III => Protoporphyrinogen IX. Coproporphyrinogen III + Oxygen <=> Protoporphyrinogen IX + 2 CO2 + 2 H2O (R03220, EC 1.3.3.3). Catalysed by coproporphyrinogen III oxidase: hemF (PTRA_a0038). Alternatively: Coproporphyrinogen III + 2 S-Adenosyl-L-methionine <=> Protoporphyrinogen IX + 2 CO2 + 2 L-Methionine + 2 5'-Deoxyadenosine (R06895, EC 1.3.98.3). Catalysed by oxygen-independent coproporphyrinogen III oxidase: hemN (PTRA_a3293).
Step 9: Protoporphyrinogen IX => Protoporphyrin. Protoporphyrinogen IX + 3 Acceptor <=> Protoporphyrin + 3 Reduced acceptor (R12605, EC 1.3.99.-). Catalysed by protoporphyrinogen IX oxidase: PTRA_a2730.
Step 10: Protoporphyrin => Heme. Protoporphyrin + Fe2+ <=> Heme + 2 H+ (R00310, EC 4.98.1.1). Catalysed by protoporphyrin/coproporphyrin ferrochelatase: hemH (PTRA_b0115).

Reaction sequence 2
Step 1: Cob(II)yrinate a,c diamide => Adenosyl cobyrinate a,c diamide. 2 ATP + 2 Cob(II)yrinate a,c diamide + [Reduced NADPH---hemoprotein reductase] <=> 2 Triphosphate + 2 Adenosyl cobyrinate a,c diamide + [Oxidized NADPH---hemoprotein reductase] (R12184, EC 2.5.1.17). Catalysed by cob(I)alamin adenosyltransferase: cobO (PTRA_a3088).
Step 2: Adenosyl cobyrinate a,c diamide => Adenosyl cobyrinate hexaamide. Adenosyl cobyrinate a,c diamide + 4 L-Glutamine + 4 ATP + 4 H2O <=> Adenosyl cobyrinate hexaamide + 4 L-Glutamate + 4 Orthophosphate + 4 ADP (R05225, EC 6.3.5.10). Catalysed by adenosylcobyric acid synthase: cobQ (PTRA_a3089).
Step 3: Adenosyl cobyrinate hexaamide => Adenosyl cobinamide. ATP + Adenosyl cobyrinate hexaamide + (R)-1-Aminopropan-2-ol <=> ADP + Orthophosphate + Adenosyl cobinamide (R07302, EC 6.3.1.10). Catalysed by adenosylcobinamide-phosphate synthase: cbiB (PTRA_a0620).
Step 4: Adenosyl cobinamide => Adenosyl cobinamide phosphate. Adenosyl cobinamide + ATP <=> Adenosyl cobinamide phosphate + ADP (R05221, EC 2.7.1.156). Catalysed by adenosylcobinamide kinase / adenosylcobinamide-phosphate guanylyltransferase: cobP (PTRA_a3567). Alternatively: Adenosyl cobinamide + GTP <=> Adenosyl cobinamide phosphate + GDP (R06558, EC 2.7.1.156). Catalysed by adenosylcobinamide kinase / adenosylcobinamide-phosphate guanylyltransferase: cobP.
- Alternative to steps 3-4: Adenosyl cobyrinate hexaamide => Adenosyl cobinamide phosphate. Adenosyl cobyrinate hexaamide + D-1-Aminopropan-2-ol O-phosphate + ATP <=> Adenosyl cobinamide phosphate + ADP + Orthophosphate (R06529, EC 6.3.1.10). Catalysed by adenosylcobinamide-phosphate synthase: cbiB.
Step 5: Adenosyl cobinamide phosphate => Adenosine-GDP-cobinamide. Adenosyl cobinamide phosphate + GTP <=> Adenosine-GDP-cobinamide + Diphosphate (R05222, EC 2.7.7.62). Catalysed by adenosylcobinamide kinase / adenosylcobinamide-phosphate guanylyltransferase: cobP.
Step 6: New starting compound: Dimethylbenzimidazole => N1-(5-Phospho-alpha-D-ribosyl)-5,6-dimethylbenzimidazole. Nicotinate D-ribonucleotide + Dimethylbenzimidazole <=> Nicotinate + N1-(5-Phospho-alpha-D-ribosyl)-5,6-dimethylbenzimidazole + H+ (R04148, EC 2.4.2.21). Catalysed by nicotinate-nucleotide--dimethylbenzimidazole phosphoribosyltransferase: cobU (PTRA_a3569).
Step 7: N1-(5-Phospho-alpha-D-ribosyl)-5,6-dimethylbenzimidazole => alpha-Ribazole. N1-(5-Phospho-alpha-D-ribosyl)-5,6-dimethylbenzimidazole + H2O <=> alpha-Ribazole + Orthophosphate (R04594, EC 3.1.3.73). Catalysed by alpha-ribazole phosphatase: cobC2 (PTRA_a3571).
Step 8: Adenosine-GDP-cobinamide + alpha-Ribazole => Cobamide coenzyme. Cobamide coenzyme + GMP <=> Adenosine-GDP-cobinamide + alpha-Ribazole (R05223, EC 2.7.8.26). Catalysed by adenosylcobinamide-GDP ribazoletransferase: cobS (PTRA_a3568).

Reaction sequence 3
Step 1: GTP => 2,5-Diamino-6-(5-phospho-D-ribosylamino)pyrimidin-4(3H)-one. GTP + 4 H2O <=> Formate + 2,5-Diamino-6-(5-phospho-D-ribosylamino)pyrimidin-4(3H)-one + 2 Orthophosphate (R00425, EC 3.5.4.25). Catalysed by GTP cyclohydrolase II: ribA (PTRA_a0598); 3,4-dihydroxy 2-butanone 4-phosphate synthase / GTP cyclohydrolase II: ribBA (PTRA_a2845).
Step 2: 2,5-Diamino-6-(5-phospho-D-ribosylamino)pyrimidin-4(3H)-one => 5-Amino-6-(5'-phosphoribosylamino)uracil. 2,5-Diamino-6-(5-phospho-D-ribosylamino)pyrimidin-4(3H)-one + H2O <=> 5-Amino-6-(5'-phosphoribosylamino)uracil + Ammonia (R03459, EC 3.5.4.26). Catalysed by diaminohydroxyphosphoribosylaminopyrimidine deaminase / 5-amino-6-(5-phosphoribosylamino)uracil reductase: ribD (PTRA_a2848).
Step 3: 5-Amino-6-(5'-phosphoribosylamino)uracil => 5-Amino-6-(5'-phospho-D-ribitylamino)uracil. 5-Amino-6-(5'-phospho-D-ribitylamino)uracil + NADP+ <=> 5-Amino-6-(5'-phosphoribosylamino)uracil + NADPH + H+ (R03458, EC 1.1.1.193). Catalysed by diaminohydroxyphosphoribosylaminopyrimidine deaminase / 5-amino-6-(5-phosphoribosylamino)uracil reductase: ribD.
Step 4: 5-Amino-6-(5'-phospho-D-ribitylamino)uracil => 5-Amino-6-(1-D-ribitylamino)uracil. 5-Amino-6-(5'-phospho-D-ribitylamino)uracil + H2O <=> 5-Amino-6-(1-D-ribitylamino)uracil + Orthophosphate (R07280, EC 3.1.3.104). Catalysed by FMN hydrolase / 5-amino-6-(5-phospho-D-ribitylamino)uracil phosphatase: PTRA_a0105.
Step 5: New starting compound: D-Ribulose 5-phosphate => L-3,4-Dihydroxybutan-2-one 4-phosphate. D-Ribulose 5-phosphate <=> L-3,4-Dihydroxybutan-2-one 4-phosphate + Formate (R07281, EC 4.1.99.12). Catalysed by 3,4-dihydroxy 2-butanone 4-phosphate synthase: ribB (PTRA_a1514); 3,4-dihydroxy 2-butanone 4-phosphate synthase / GTP cyclohydrolase II: ribBA.
Step 6: 5-Amino-6-(1-D-ribitylamino)uracil + L-3,4-Dihydroxybutan-2-one 4-phosphate => 6,7-Dimethyl-8-(D-ribityl)lumazine. 5-Amino-6-(1-D-ribitylamino)uracil + L-3,4-Dihydroxybutan-2-one 4-phosphate <=> 6,7-Dimethyl-8-(D-ribityl)lumazine + 2 H2O + Orthophosphate (R04457, EC 2.5.1.78). Catalysed by 6,7-dimethyl-8-ribityllumazine synthase: ribH (PTRA_a2844).
Step 7: 6,7-Dimethyl-8-(D-ribityl)lumazine => Riboflavin. 2 6,7-Dimethyl-8-(D-ribityl)lumazine <=> Riboflavin + 5-Amino-6-(1-D-ribitylamino)uracil (R00066, EC 2.5.1.9). Catalysed by riboflavin synthase: ribE (PTRA_a2146), ribE (PTRA_a2847).
Step 8: Riboflavin => FMN. ATP + Riboflavin <=> ADP + FMN (R00549, EC 2.7.1.26). Catalysed by riboflavin kinase / FMN adenylyltransferase: ribF (PTRA_a1054).
Step 9: FMN => FAD. ATP + FMN <=> Diphosphate + FAD (R00161, EC 2.7.7.2). Catalysed by riboflavin kinase / FMN adenylyltransferase: ribF.

Reaction sequence 4
Step 1: Chorismate <=> 4-Hydroxybenzoate. 4-Hydroxybenzoate + Pyruvate <=> Chorismate (R01302, EC 4.1.3.40). Catalysed by chorismate lyase: ubiC (PTRA_a2797).
Step 2: 4-Hydroxybenzoate + all-trans-Polyprenyl diphosphate => 4-Hydroxy-3-polyprenylbenzoate. all-trans-Polyprenyl diphosphate + 4-Hydroxybenzoate <=> 4-Hydroxy-3-polyprenylbenzoate + Diphosphate (R05000, EC 2.5.1.39). Catalysed by 4-hydroxybenzoate polyprenyltransferase: ubiA (PTRA_a2796).
Step 3: 4-Hydroxy-3-polyprenylbenzoate => 2-Polyprenylphenol. 2-Polyprenylphenol + CO2 <=> 4-Hydroxy-3-polyprenylbenzoate (R04985, EC 4.1.1.98). Catalysed by 4-hydroxy-3-polyprenylbenzoate decarboxylase: ubiD (PTRA_a0122); flavin prenyltransferase: ubiX (PTRA_a2783).
Step 4: 2-Polyprenylphenol => 2-Polyprenyl-6-hydroxyphenol. 2-Polyprenylphenol + NADPH + H+ + Oxygen <=> 2-Polyprenyl-6-hydroxyphenol + NADP+ + H2O (R08768, EC 1.14.13.240). Catalysed by 2-polyprenylphenol 6-hydroxylase: PTRA_a0641.
Step 5: 2-Polyprenyl-6-hydroxyphenol => 2-Polyprenyl-6-methoxyphenol. 2-Polyprenyl-6-hydroxyphenol + S-Adenosyl-L-methionine <=> 2-Polyprenyl-6-methoxyphenol + S-Adenosyl-L-homocysteine (R08769, EC 2.1.1.222). Catalysed by 2-polyprenyl-6-hydroxyphenyl methylase / 3-demethylubiquinone-9 3-methyltransferase: ubiG (PTRA_a1790).
Step 6: 2-Polyprenyl-6-methoxyphenol => 2-Methoxy-6-all-trans-polyprenyl-1,4-benzoquinol. 2-Polyprenyl-6-methoxyphenol + Oxygen <=> 2-Methoxy-6-all-trans-polyprenyl-1,4-benzoquinol + H2O (R12658, EC 1.14.13.-). Catalysed by 2-octaprenyl-6-methoxyphenol hydroxylase: ubiH (PTRA_a0640).
Step 7: 2-Methoxy-6-all-trans-polyprenyl-1,4-benzoquinol => 5-Methoxy-2-methyl-3-(all-trans-polyprenyl)benzene-1,4-diol. S-Adenosyl-L-methionine + 2-Methoxy-6-all-trans-polyprenyl-1,4-benzoquinol <=> S-Adenosyl-L-homocysteine + 5-Methoxy-2-methyl-3-(all-trans-polyprenyl)benzene-1,4-diol (R09737, EC 2.1.1.201). Catalysed by demethylmenaquinone methyltransferase / 2-methoxy-6-polyprenyl-1,4-benzoquinol methylase: ubiE (PTRA_a3487).
Step 8: 5-Methoxy-2-methyl-3-(all-trans-polyprenyl)benzene-1,4-diol => 3-Demethylubiquinol. 5-Methoxy-2-methyl-3-(all-trans-polyprenyl)benzene-1,4-diol + Reduced acceptor + Oxygen <=> 3-Demethylubiquinol + Acceptor + H2O (R12067, EC 1.14.99.60). Catalysed by 3-demethoxyubiquinol 3-hydroxylase: ubiF (PTRA_a1203).
Step 9: 3-Demethylubiquinol => Ubiquinol. S-Adenosyl-L-methionine + 3-Demethylubiquinol <=> S-Adenosyl-L-homocysteine + Ubiquinol (R12657, EC 2.1.1.64). Catalysed by 2-polyprenyl-6-hydroxyphenyl methylase / 3-demethylubiquinone-9 3-methyltransferase: ubiG.

Reaction sequence 5
Step 1: L-Glutamyl-tRNA(Glu) => (S)-4-Amino-5-oxopentanoate. Reaction R04109 (hemA), as in step 2 of reaction sequence 1.
Step 2: (S)-4-Amino-5-oxopentanoate => 5-Aminolevulinate. Reaction R02272 (hemL), as in step 3 of reaction sequence 1.
Step 3: 5-Aminolevulinate => Porphobilinogen. Reaction R00036 (hemB), as in step 4 of reaction sequence 1.
Step 4: Porphobilinogen => Hydroxymethylbilane. Reaction R00084 (hemC), as in step 5 of reaction sequence 1.
Step 5: Hydroxymethylbilane => Uroporphyrinogen III. Reaction R03165 (hemDX), as in step 6 of reaction sequence 1.
Step 6: Uroporphyrinogen III => Precorrin 2. 2 S-Adenosyl-L-methionine + Uroporphyrinogen III <=> 2 S-Adenosyl-L-homocysteine + Precorrin 2 (R03194, EC 2.1.1.107). Catalysed by uroporphyrin-III C-methyltransferase / precorrin-2 dehydrogenase / sirohydrochlorin ferrochelatase: cysG (PTRA_a0228); uroporphyrinogen III methyltransferase / synthase: hemDX.
Step 7: Precorrin 2 => Sirohydrochlorin. Precorrin 2 + NAD+ <=> Sirohydrochlorin + NADH + H+ (R03947, EC 1.3.1.76). Catalysed by uroporphyrin-III C-methyltransferase / precorrin-2 dehydrogenase / sirohydrochlorin ferrochelatase: cysG.
Step 8: Sirohydrochlorin => Siroheme. Siroheme + 2 H+ <=> Fe2+ + Sirohydrochlorin (R02864, EC 4.99.1.4). Catalysed by uroporphyrin-III C-methyltransferase / precorrin-2 dehydrogenase / sirohydrochlorin ferrochelatase: cysG.

Reaction sequence 6 (genes listed for only part of it)
Step 1: GTP => Formamidopyrimidine nucleoside triphosphate. GTP + H2O <=> Formamidopyrimidine nucleoside triphosphate (R00428, EC 3.5.4.16). Catalysed by GTP cyclohydrolase IA: folE (PTRA_a0086); GTP cyclohydrolase IB: folE (PTRA_a0624).
Step 2: Formamidopyrimidine nucleoside triphosphate => 2,5-Diaminopyrimidine nucleoside triphosphate. Formamidopyrimidine nucleoside triphosphate + H2O <=> 2,5-Diaminopyrimidine nucleoside triphosphate + Formate (R05046, EC 3.5.4.16). Catalysed by GTP cyclohydrolase IA: folE; GTP cyclohydrolase IB: folE.
Step 3: 2,5-Diaminopyrimidine nucleoside triphosphate <=> 2,5-Diamino-6-(5'-triphosphoryl-3',4'-trihydroxy-2'-oxopentyl)-amino-4-oxopyrimidine (R05048, EC 3.5.4.16). Catalysed by GTP cyclohydrolase IA: folE; GTP cyclohydrolase IB: folE.
Step 4: 2,5-Diamino-6-(5'-triphosphoryl-3',4'-trihydroxy-2'-oxopentyl)-amino-4-oxopyrimidine => 7,8-Dihydroneopterin 3'-triphosphate. 7,8-Dihydroneopterin 3'-triphosphate + H2O <=> 2,5-Diamino-6-(5'-triphosphoryl-3',4'-trihydroxy-2'-oxopentyl)-amino-4-oxopyrimidine (R04639, EC 3.5.4.16). Catalysed by GTP cyclohydrolase IA: folE; GTP cyclohydrolase IB: folE.
Step 5: 7,8-Dihydroneopterin 3'-triphosphate => Dihydroneopterin phosphate. Reaction R04638. No gene is listed for this step.
Step 6: Dihydroneopterin phosphate => 7,8-Dihydroneopterin. Reaction R04621. No gene is listed for this step.
- Alternative to steps 5-6: 7,8-Dihydroneopterin 3'-triphosphate => 7,8-Dihydroneopterin. 7,8-Dihydroneopterin 3'-triphosphate + 3 H2O <=> 7,8-Dihydroneopterin + 3 Orthophosphate (R04620, EC 3.1.3.1). Catalysed by alkaline phosphatase: phoA (PTRA_a3554), phoA (PTRA_a3556), phoA (PTRA_b0715); alkaline phosphatase D: phoD (PTRA_a2297).
Step 7: 7,8-Dihydroneopterin => 6-(Hydroxymethyl)-7,8-dihydropterin. 7,8-Dihydroneopterin <=> Glycolaldehyde + 6-(Hydroxymethyl)-7,8-dihydropterin (R03504, EC 4.1.2.25). Catalysed by 7,8-dihydroneopterin aldolase/epimerase/oxygenase: folB (PTRA_a2787).
Step 8: 6-(Hydroxymethyl)-7,8-dihydropterin => 6-Hydroxymethyl-7,8-dihydropterin diphosphate. ATP + 6-(Hydroxymethyl)-7,8-dihydropterin <=> AMP + 6-Hydroxymethyl-7,8-dihydropterin diphosphate (R03503, EC 2.7.6.3). Catalysed by 2-amino-4-hydroxy-6-hydroxymethyldihydropteridine diphosphokinase: folK (PTRA_a0684), folK (PTRA_a2786).
Step 9: From the product of step 7: 6-(Hydroxymethyl)-7,8-dihydropterin => Dihydropteroate. 6-(Hydroxymethyl)-7,8-dihydropterin + 4-Aminobenzoate <=> Dihydropteroate + H2O (R03066, EC 2.5.1.15). Catalysed by dihydropteroate synthase: folP (PTRA_a0996).
Step 10: From the product of step 8: 6-Hydroxymethyl-7,8-dihydropterin diphosphate => Dihydropteroate. 6-Hydroxymethyl-7,8-dihydropterin diphosphate + 4-Aminobenzoate <=> Diphosphate + Dihydropteroate (R03067, EC 2.5.1.15). Catalysed by dihydropteroate synthase: folP.
Step 11: Dihydropteroate => Dihydrofolate. ATP + Dihydropteroate + L-Glutamate <=> ADP + Orthophosphate + Dihydrofolate (R02237, EC 6.3.2.12, 6.3.2.17). Catalysed by dihydrofolate synthase / folylpolyglutamate synthase: folC (PTRA_a2543).
Step 12: Dihydrofolate <=> Tetrahydrofolate. Tetrahydrofolate + NAD+ <=> Dihydrofolate + NADH + H+ (R00936, EC 1.5.1.3). Catalysed by dihydrofolate reductase: folA (PTRA_a3187). Alternatively: Tetrahydrofolate + NADP+ <=> Dihydrofolate + NADPH + H+ (R00939, EC 1.5.1.3). Catalysed by dihydrofolate reductase: folA.

Reaction sequence 7
Step 1: D-Erythrose 4-phosphate <=> 4-Phospho-D-erythronate. D-Erythrose 4-phosphate + NAD+ + H2O <=> 4-Phospho-D-erythronate + NADH + H+ (R01825, EC 1.2.1.72). Catalysed by D-erythrose 4-phosphate dehydrogenase: epd (PTRA_a0674).
Step 2: 4-Phospho-D-erythronate <=> 2-Oxo-3-hydroxy-4-phosphobutanoate. 4-Phospho-D-erythronate + NAD+ <=> 2-Oxo-3-hydroxy-4-phosphobutanoate + NADH + H+ (R04210, EC 1.1.1.290). Catalysed by erythronate-4-phosphate dehydrogenase: pdxB (PTRA_a2549).
Step 3: 2-Oxo-3-hydroxy-4-phosphobutanoate <=> O-Phospho-4-hydroxy-L-threonine. O-Phospho-4-hydroxy-L-threonine + 2-Oxoglutarate <=> 2-Oxo-3-hydroxy-4-phosphobutanoate + L-Glutamate (R05085, EC 2.6.1.52). Catalysed by phosphoserine aminotransferase: serC (PTRA_a1792).
Step 4: O-Phospho-4-hydroxy-L-threonine => 2-Amino-3-oxo-4-phosphonooxybutyrate. O-Phospho-4-hydroxy-L-threonine + NAD+ <=> 2-Amino-3-oxo-4-phosphonooxybutyrate + NADH + H+ (R05681, EC 1.1.1.262). Catalysed by 4-hydroxythreonine-4-phosphate dehydrogenase: pdxA (PTRA_a3167).
Step 5: 2-Amino-3-oxo-4-phosphonooxybutyrate => 3-Amino-2-oxopropyl phosphate. 2-Amino-3-oxo-4-phosphonooxybutyrate <=> 3-Amino-2-oxopropyl phosphate + CO2 (R07406, EC 1.1.1.262). Catalysed by 4-hydroxythreonine-4-phosphate dehydrogenase: pdxA.
Step 6: 3-Amino-2-oxopropyl phosphate => Pyridoxine phosphate. 3-Amino-2-oxopropyl phosphate + 1-Deoxy-D-xylulose 5-phosphate <=> Pyridoxine phosphate + Orthophosphate + 2 H2O (R05838, EC 2.6.99.2). Catalysed by pyridoxine 5-phosphate synthase: pdxJ (PTRA_a0834).
Step 7: Pyridoxine phosphate => Pyridoxal phosphate. Pyridoxine phosphate + Oxygen <=> Hydrogen peroxide + Pyridoxal phosphate (R00278, EC 1.4.3.5). Catalysed by pyridoxamine 5'-phosphate oxidase: pdxH (PTRA_a0742).

Reaction sequence 8
Step 1: UMP <=> UDP. ATP + UMP <=> ADP + UDP (R00158, EC 2.7.4.22). Catalysed by uridylate kinase: pyrH (PTRA_a2498).
Step 2: UDP <=> UTP. ATP + UDP <=> ADP + UTP (R00156, EC 2.7.4.6). Catalysed by nucleoside-diphosphate kinase: ndk (PTRA_b0155).
Step 3: UTP => CTP. ATP + UTP + Ammonia <=> ADP + Orthophosphate + CTP (R00571, EC 6.3.4.2). Catalysed by CTP synthase: pyrG (PTRA_a0840). Alternatively: ATP + UTP + L-Glutamine + H2O <=> ADP + Orthophosphate + CTP + L-Glutamate (R00573, EC 6.3.4.2). Catalysed by CTP synthase: pyrG.
Step 4: CTP <=> CDP. ATP + CDP <=> ADP + CTP (R00570, EC 2.7.4.6). Catalysed by nucleoside-diphosphate kinase: ndk.

Reaction sequence 9
Step 1: L-Aspartate => Iminoaspartate. L-Aspartate + Oxygen <=> Iminoaspartate + Hydrogen peroxide (R00481, EC 1.4.3.16). Catalysed by L-aspartate oxidase: nadB (PTRA_a0822).
Step 2: Iminoaspartate => Quinolinate. Quinolinate + 2 H2O + Orthophosphate <=> Iminoaspartate + Glycerone phosphate (R04292, EC 2.5.1.72). Catalysed by quinolinate synthase: nadA (PTRA_a2304).
Step 3: Quinolinate => Nicotinate D-ribonucleotide. Nicotinate D-ribonucleotide + Diphosphate + CO2 <=> Quinolinate + 5-Phospho-alpha-D-ribose 1-diphosphate (R03348, EC 2.4.2.19). Catalysed by nicotinate-nucleotide pyrophosphorylase (carboxylating): nadC (PTRA_a0416).
Step 4: Nicotinate D-ribonucleotide => Deamino-NAD+. ATP + Nicotinate D-ribonucleotide <=> Diphosphate + Deamino-NAD+ (R03005, EC 2.7.7.18). Catalysed by nicotinate-nucleotide adenylyltransferase: nadD (PTRA_a1182).
Step 5: Deamino-NAD+ => NAD+. ATP + Deamino-NAD+ + Ammonia <=> AMP + Diphosphate + NAD+ (R00189, EC 6.3.1.5). Catalysed by NAD+ synthase: nadE (PTRA_a0088).

Reaction sequence 10
Step 1: Pantothenate => D-4'-Phosphopantothenate. ATP + Pantothenate <=> ADP + D-4'-Phosphopantothenate (R03018, EC 2.7.1.33). Catalysed by type III pantothenate kinase: coaX (PTRA_a3469).
Step 2: D-4'-Phosphopantothenate => (R)-4'-Phosphopantothenoyl-L-cysteine. CTP + D-4'-Phosphopantothenate + L-Cysteine <=> CMP + Diphosphate + (R)-4'-Phosphopantothenoyl-L-cysteine (R04231, EC 6.3.2.5). Catalysed by phosphopantothenoylcysteine decarboxylase / phosphopantothenate---cysteine ligase: dfp (PTRA_a3177).
Step 3: (R)-4'-Phosphopantothenoyl-L-cysteine => Pantetheine 4'-phosphate. (R)-4'-Phosphopantothenoyl-L-cysteine <=> Pantetheine 4'-phosphate + CO2 (R03269, EC 4.1.1.36). Catalysed by phosphopantothenoylcysteine decarboxylase / phosphopantothenate---cysteine ligase: dfp.
Step 4: Pantetheine 4'-phosphate => Dephospho-CoA. ATP + Pantetheine 4'-phosphate <=> Diphosphate + Dephospho-CoA (R03035, EC 2.7.7.3). Catalysed by pantetheine-phosphate adenylyltransferase: coaD (PTRA_a2766).

This pathway is Biosynthesis of cofactors - Pseudoalteromonas translucida KMM 520.
KEGG pathway ptn01240
Class: Pathway map
